ubiquinol-6 biosynthesis from 4-hydroxybenzoate (eukaryotic) in an organism or community that the file does not name
Subsystem of azospira_genomic (mishakula-group/community_sampling), a genome-scale metabolic model of an organism or community that the file does not name. It holds 7 reactions and 1 gene.
The model file names no subsystems; reactions are grouped by the subsystem or pathway that their identifiers have in BiGG, VMH, KEGG or MetaCyc, so a group may be only a fragment of its pathway.

- S-Adenosyl-L-methionine0 [oryzae_c] + 3-Hexaprenyl-4,5-dihydroxybenzoate0 [oryzae_c] + 0.01 oryzae__3DH5HPBMTm_oryzae_c upper bound [fraction_reaction] <=> H+0 [oryzae_c] + S-Adenosyl-homocysteine0 [oryzae_c] + 3-Hexaprenyl-4-hydroxy-5-methoxybenzoate0 [oryzae_c] + 0.01 oryzae__3DH5HPBMTm_oryzae_c lower bound [fraction_reaction]. S-adenosyl-L-methionine:3-hexaprenyl-4,5-dihydroxylate O-methyltransferase (EC 2.1.1.114), encoded by oryzae_NC_016616_1_2044329_2043634.
- S-Adenosyl-L-methionine0 [oryzae_c] + 3-Demethylubiquinone-90 [oryzae_c] + 0.01 oryzae_rxn05003_oryzae_c0_oryzae_c upper bound [fraction_reaction] <=> S-Adenosyl-homocysteine0 [oryzae_c] + Ubiquinone-90 [oryzae_c] + 0.01 oryzae_rxn05003_oryzae_c0_oryzae_c lower bound [fraction_reaction]. S-adenosyl-L-methionine:2-nonaprenyl-3-methyl-5-hydroxy-6-methoxy-1,4-benzoquinone 3-O-methyltransferase (EC 2.1.1.64), encoded by oryzae_NC_016616_1_2044329_2043634.
- S-Adenosyl-L-methionine0 [oryzae_c] + 2-Octaprenyl-3-methyl-5-hydroxy-6-methoxy-1,4-benzoquinol0 [oryzae_c] + 0.01 oryzae_DMQMT_oryzae_c upper bound [fraction_reaction] <=> H+0 [oryzae_c] + S-Adenosyl-homocysteine0 [oryzae_c] + Ubiquinol-80 [oryzae_c] + 0.01 oryzae_DMQMT_oryzae_c lower bound [fraction_reaction]. 5-demethylubiquinone-8 methyltransferase (EC 2.1.1.64), encoded by oryzae_NC_016616_1_2044329_2043634.
- S-Adenosyl-L-methionine0 [oryzae_c] + 2-Octaprenyl-3-methyl-5-hydroxy-6-methoxy-1,4-benzoquinone0 [oryzae_c] + 0.01 oryzae_rxn11946_oryzae_c0_oryzae_c upper bound [fraction_reaction] <=> H+0 [oryzae_c] + S-Adenosyl-homocysteine0 [oryzae_c] + Ubiquinone-80 [oryzae_c] + 0.01 oryzae_rxn11946_oryzae_c0_oryzae_c lower bound [fraction_reaction]. R05614 (EC 2.1.1.64), encoded by oryzae_NC_016616_1_2044329_2043634.
- S-Adenosyl-L-methionine0 [oryzae_c] + 2-Hexaprenyl-3-methyl-5-hydroxy-6-methoxy-1,4-benzoquinone0 [oryzae_c] + 0.01 oryzae_rxn13186_oryzae_c0_oryzae_c upper bound [fraction_reaction] <=> S-Adenosyl-homocysteine0 [oryzae_c] + Ubiquinone-60 [oryzae_c] + 0.01 oryzae_rxn13186_oryzae_c0_oryzae_c lower bound [fraction_reaction]. S-adenosyl-L-methionine:2-hexaprenyl-3-methyl-5-hydroxy-6-methoxy-1,4-benzoquinone 3-O-methyltransferase (EC 2.1.1.114), encoded by oryzae_NC_016616_1_2044329_2043634.
- S-Adenosyl-L-methionine0 [oryzae_c] + 3-Polyprenyl-4,5-dihydroxybenzoate0 [oryzae_c] + 0.01 oryzae_rxn14042_oryzae_c0_oryzae_c upper bound [fraction_reaction] <=> H+0 [oryzae_c] + S-Adenosyl-homocysteine0 [oryzae_c] + 3-Polyprenyl-4-hydroxy-5-methoxybenzoate0 [oryzae_c] + 0.01 oryzae_rxn14042_oryzae_c0_oryzae_c lower bound [fraction_reaction]. S-adenosyl-L-methionine:3-Polyprenyl-4,5-dihydroxylate 5-O-methyltransferase (EC 2.1.1.114), encoded by oryzae_NC_016616_1_2044329_2043634.
- S-Adenosyl-L-methionine0 [oryzae_c] + 2-Polyprenyl-3-methyl-5-hydroxy-6-methoxy-1,4-benzoquinone0 [oryzae_c] + 0.01 oryzae_rxn15785_oryzae_c0_oryzae_c upper bound [fraction_reaction] <=> H+0 [oryzae_c] + S-Adenosyl-homocysteine0 [oryzae_c] + Q0 [oryzae_c] + 0.01 oryzae_rxn15785_oryzae_c0_oryzae_c lower bound [fraction_reaction]. R08781 (EC 2.1.1.64), encoded by oryzae_NC_016616_1_2044329_2043634.